blankName (QuantitativeBiology/ai-hackathon-humangem): Phosphatidylinositol phosphate metabolism
Organism: Homo sapiens
20 reactions and 22 genes.

- dolichyl-phosphate-D-mannose + gpi heparan sulfate -> dolichyl-phosphate + H+ + Mannosyl-3-(Phosphoethanolaminyl-Mannosyl)-Glucosaminyl-Acylphosphatidylinositol (M4A) in the endoplasmic reticulum. H8 Mannosyltransferase, Endoplasmic Reticulum, encoded by PIGZ. PMID 15208306.
- dolichyl-phosphate-D-mannose + gpi heparan sulfate -> dolichyl-phosphate + H+ + Mannosyl-3-(Phosphoethanolaminyl-Mannosyl)-Glucosaminyl-Acylphosphatidylinositol (M4A)) in the endoplasmic reticulum. H8 Mannosyltransferase, Endoplasmic Reticulum, encoded by PIGZ. PMID 15208306.
- glycophosphatidylinositol-(GPI)-anchored-protein-precursor + Mannosyl-3-(Phosphoethanolaminyl-Mannosyl)-Glucosaminyl-Acylphosphatidylinositol (M4A)) -> gpi_sig + Mannosyl-3-(Phosphoethanolaminyl-Mannosyl)-Glucosaminyl-Acylphosphatidylinositol-Protein (M4A) in the endoplasmic reticulum. M4A Transamidase, Endoplasmic Reticulum (EC 1.4.3.14), encoded by PIGS and PIGU and PIGK and GPAA1. PMID 10727241, 11483512, 12802054, 15208306, 9356492, 9468317.
- mem2emgacpail heparan sulfate + PE-LD pool -> 1,2-diacylglycerol-LD-PE pool + Mannosyl-3-(Phosphoethanolaminyl-Mannosyl)-Glucosaminyl-Acylphosphatidylinositol (M4A)) in the endoplasmic reticulum. M4B Phosphoethanolaminyl Transferase, Endoplasmic Reticulum, encoded by PIGF and PIGG. PMID 15208306, 15632136.
- H2O + phosphatidylinositol-4,5-bisphosphate <-> 1-phosphatidyl-1D-myo-inositol-5-phosphate + Pi in the nucleus. Phosphatidylinositol-3,4-Bisphosphate 4-Phosphatase (EC 3.1.3.66), no gene assigned. PMID 11756679, 7556092, 7567999, 9295334, 9356448.
- 1-phosphatidyl-1D-myo-inositol-5-phosphate + H2O -> PI pool + Pi in the nucleus. Phosphatidylinositol-3,4,5-Trisphosphate 3-Phosphatase (EC 3.1.3.67), no gene assigned. PMID 7556092, 9367831.
- 1-phosphatidyl-1D-myo-inositol-5-phosphate + ATP -> ADP + H+ + phosphatidylinositol-3,5-bisphosphate in the nucleus. Phosphatidylinositol 3-Kinase (EC 2.7.1.137), encoded by (PIK3C2A and PIK3C2B) or PIK3C2G. PMID 10358929, 11493657, 9043658, 9211928.
- 1-phosphatidyl-1D-myo-inositol-5-phosphate + ATP -> ADP + H+ + phosphatidylinositol-4,5-bisphosphate in the Golgi apparatus. 1-Phosphatidylinositol 4-Kinase (EC 2.7.1.67), encoded by PI4KB or PI4KA. PMID 10358929, 11493657, 7961848, 9211928.
- 1-phosphatidyl-1D-myo-inositol-5-phosphate + ATP -> ADP + H+ + phosphatidylinositol-4,5-bisphosphate in the endoplasmic reticulum. Phosphatidylinositol 3-Kinase (EC 2.7.1.137), encoded by PI4KB or PI4KA. PMID 10358929, 11493657, 9043658, 9211928.
- ATP + 1-phosphatidyl-1D-myo-inositol-3-phosphate -> ADP + H+ + phosphatidylinositol-3,5-bisphosphate in the Golgi apparatus. 1-Phosphatidylinositol-4-Phosphate 5-Kinase (EC 2.7.1.68), encoded by PIP5K1B or PIP5K1A or PIP5K1C. PMID 10231032, 10358929, 11493657, 9211928.
- ATP + phosphatidylinositol-3,5-bisphosphate -> ADP + H+ + phosphatidylinositol-3,4,5-trisphosphate in the Golgi apparatus. 1-Phosphatidylinositol-4-Phosphate 5-Kinase (EC 2.7.1.68), encoded by PIP5K1B or PIP5K1A or PIP5K1C. PMID 10231032, 10358929, 11493657, 9211928.
- 1-phosphatidyl-1D-myo-inositol-3-phosphate + ATP -> ADP + H+ + phosphatidylinositol-3,5-bisphosphate in the nucleus. 1-Phosphatidylinositol-4-Phosphate 5-Kinase (EC 2.7.1.68), no gene assigned. PMID 10231032, 10358929, 11493657, 9211928.
- 1-phosphatidyl-1D-myo-inositol-3-phosphate + ATP -> ADP + H+ + phosphatidylinositol-3,5-bisphosphate in the endoplasmic reticulum. 1-Phosphatidylinositol-4-Phosphate 5-Kinase (EC 2.7.1.68), encoded by PIP4K2A or PIP4K2C or PIP4K2B. PMID 10231032, 10358929, 11493657, 9211928.
- ATP + phosphatidylinositol-3,5-bisphosphate -> ADP + H+ + phosphatidylinositol-3,4,5-trisphosphate in the endoplasmic reticulum. 1-Phosphatidylinositol-4-Phosphate 5-Kinase (EC 2.7.1.68), encoded by PIP4K2A or PIP4K2C or PIP4K2B. PMID 10231032, 10358929, 11493657, 9211928.
- H2O + phosphatidylinositol-3,4,5-trisphosphate <-> phosphatidylinositol-3,5-bisphosphate + Pi in the endoplasmic reticulum. Phosphatidylinositol-3,4,5-Trisphosphate 3-Phosphatase (EC 3.1.3.67), encoded by TPTE2. PMID 7556092.
- H2O + PI pool -> H+ + inositol + phosphatidate-LD-PI pool in the cytosol. Phospholipase D (EC 3.1.4.4), encoded by PLD2. PMID 3135804.
- H2O + PI pool -> H+ + inositol + phosphatidate-LD-PI pool in the Golgi apparatus. Phospholipase D (EC 3.1.4.4), encoded by PLD1. PMID 3135804.
- H2O + PI pool -> H+ + inositol + phosphatidate-LD-PI pool in the endoplasmic reticulum. Phospholipase D (EC 3.1.4.4), encoded by PLD1. PMID 3135804.
- H2O + phosphatidylinositol-4,5-bisphosphate <-> Pi + 1-phosphatidyl-1D-myo-inositol-5-phosphate in the mitochondria. Phosphatidylinositol-3,4-Bisphosphate 4-Phosphatase (EC 3.1.3.66), encoded by OXSM. PMID 11756679, 7556092, 7567999, 9295334, 9356448.
- ATP + 1-phosphatidyl-1D-myo-inositol-5-phosphate -> ADP + H+ + phosphatidylinositol-4,5-bisphosphate in the mitochondria. 1-Phosphatidylinositol 4-Kinase (EC 2.7.1.67), encoded by PI4KB or PI4KA. PMID 10358929, 11493657, 7961848, 9211928.

Genes: PIGZ, PIGS, PIGU, PIGK, GPAA1, PIGF, PIGG, OXSM, PIP5K1B, PIP5K1A, PIP5K1C, PIP4K2A, PIP4K2C, PIP4K2B, PI4KB, PI4KA, PIK3C2A, PIK3C2B, PIK3C2G, TPTE2, PLD2, PLD1